Ribosome biogenesis in eukaryotes - Aeromonas sp. ASNIH5
KEGG pathway aes03008
Organism: Aeromonas sp. ASNIH5 (Prokaryotes > Bacteria > other Gammaproteobacteria > Aeromonas)
Derived from the reference map by orthology, which does not show that the pathway is active here.
Only part of this genome's gene assignments is listed here.
Class: Genetic Information Processing > Translation

[Genes]
  C2U30_10555: ribonuclease III [K03685; EC 3.1.26.3]
  C2U30_03585: serine protein kinase RIO [K07178; EC 2.7.11.1]
  C2U30_09670: oligoribonuclease [K13288; EC 3.1.-.-]
